Tyrosine metabolism in Stenotrophomonas maltophilia
Subsystem of 40324.967 (emmamglass/ProbioticsAndWomensHealth), a genome-scale metabolic model of Stenotrophomonas maltophilia. It holds 6 reactions and 11 genes.
The model file names no subsystems; reactions are grouped by the subsystem or pathway that their identifiers have in BiGG, VMH, KEGG or MetaCyc, so a group may be only a fragment of its pathway.
Identifiers like fla:SY85_15740 are KEGG genes, often of other species, which seem to stand in for this genome's matching genes.

reaction | equation | compartment | EC | gene rule | PMID
3,4-Dihydroxyphenylglycolaldehyde Reductase | 3,4-Dihydroxymandelaldehyde + NADH + H+ <-> 3,4-Dihydroxyphenylethyleneglycol + NAD | cytosol | 1.1.1.1 | fla:SY85_15740 or sten:CCR98_17590 or rua:D1823_02425 or reh:H16_B1699 or buj:BurJV3_0027 | -
3,4-Dihydroxy-L-Phenylalanine:Oxygen 4,5-Oxidoreductase (Recyclizing) | L-Dopa + O2 -> 4-(L-Alanin-3-yl)-2-hydroxy-cis,cis-muconate 6-semialdehyde + H+ | cytosol | 1.13.11.-, 1.13.11.29 | stes:MG068_02200 or mtv:RVBD_0781 | -
3-Fumarylpyruvate Fumarylhydrolase | 3-Fumarylpyruvate + H2O -> Pyruvate + H+ + Fumarate | cytosol | 3.7.1.-, 3.7.1.20, 3.7.1.5 | sten:CCR98_16630 | -
Homogentisate 1,2-dioxygenase | O2 + Homogentisate -> H+ + 4-Maleylacetoacetate | cytosol | 1.13.11.5 | sml:Smlt4329 | -
Maleylacetoacetate Isomerase, Nucleus | 4-Maleylacetoacetate <-> Fumarylacetoacetate | cytosol | 5.2.1.2 | stes:MG068_02455 | -
4-Fumarylacetoacetate fumarylhydrola | H2O + Fumarylacetoacetate -> H+ + Fumarate + Acetoacetate | cytosol | 3.7.1.2 | buj:BurJV3_0499 | -